2702.491 (emmamglass/bacterialvaginosis_interactions): D-Glutamine and D-glutamate metabolism
Organism: Gardnerella vaginalis
3 reactions and 3 genes.
The model file names no subsystems; reactions are grouped by the subsystem or pathway that their identifiers have in BiGG, VMH, KEGG or MetaCyc, so a group may be only a fragment of its pathway.
Gene identifiers with a prefix, such as gva:HMPREF0424_0440, appear to be sequence matches in KEGG and can belong to other species.

- L-Glutamate ⇌ D-Glutamate in the cytosol. Glutamate Racemase (EC 5.1.1.3), encoded by gva:HMPREF0424_0440.
- UDP-N-acetylmuramoyl-L-alanine + D-Glutamate + ATP → UDP-N-acetylmuramoyl-L-alanyl-D-glutamate + ADP + Phosphate + H+ in the cytosol. UDP-N-acetylmuramoyl-L-alanine:D-glutamate ligase(ADP-forming) (EC 6.3.2.9), encoded by gva:HMPREF0424_1103.
- ATP + L-Alanine + UDP-MurNAc → ADP + Phosphate + H+ + UDP-N-acetylmuramoyl-L-alanine in the cytosol. UDP-N-acetylmuramate:L-alanine ligase (ADP-forming) (EC 6.3.2.8), encoded by gva:HMPREF0424_1100.